AGORA2 Escherichia coli TW14425: Aminosugar metabolism
Organism: Escherichia coli TW14425
13 reactions and 13 genes.

1. N-Acetylneuraminate lyase (ACNML), EC 4.1.3.3
   N-acetylneuraminate -> N-acetyl-D-mannosamine + Pyruvate  (cytosol)
   Genes: TW14425_RS0109025

2. N-Acetyl-D-Mannosamine Kinase (AMANK), EC 2.7.1.60
   N-acetyl-D-mannosamine + ATP -> N-acetyl-D-mannosamine 6-phosphate(2-) + ADP + H+  (cytosol)
   Genes: TW14425_RS0109040

3. N-acetylmannosamine 6-phosphate epimerase (AMANAPEr), EC 5.1.3.9
   N-acetyl-D-mannosamine 6-phosphate(2-) <-> N-acetyl-D-glucosamine 6-phosphate(2-)  (cytosol)
   Genes: TW14425_RS0109035

4. N-Acetylglucosamine-6-Phosphate Deacetylase (AGDC), EC 3.5.1.25
   N-acetyl-D-glucosamine 6-phosphate(2-) + H2O -> Acetate + D-Glucosamine 6-phosphate  (cytosol)
   Genes: TW14425_RS0113670

5. Glucosamine-6-Phosphate Deaminase (G6PDA), EC 3.5.99.6
   D-Glucosamine 6-phosphate + H2O -> D-Fructose 6-phosphate + Ammonium  (cytosol)
   Genes: TW14425_RS0113665

6. Glutamine-Fructose-6-Phosphate Transaminase (GF6PTA), EC 2.6.1.16
   D-Fructose 6-phosphate + L-glutamine -> D-Glucosamine 6-phosphate + L-glutamate  (cytosol)
   Genes: 913087.3.3156.peg

7. UDP-N-acetyl-D-glucosamine 2-epimerase (Hydrolysis) (UAG2EMA), EC 3.2.1.183, 5.1.3.14, 5.1.3.7
   H2O + UDP-N-acetyl-alpha-D-glucosamine(2-) <-> N-acetyl-D-mannosamine + H+ + UDP  (cytosol)
   Genes: TW14425_RS0121035

8. UDP-N-Acetylglucosamine Diphosphorylase (UAGDP), EC 2.7.7.23
   N-Acetyl-D-glucosamine 1-phosphate + H+ + UTP -> Diphosphate + UDP-N-acetyl-alpha-D-glucosamine(2-)  (cytosol)
   Genes: 913087.3.3157_5_4.peg

9. UDP-N-acetylglucosamine 2-epimerase (UAG2E), EC 5.1.3.14
   UDP-N-acetyl-alpha-D-glucosamine(2-) <-> UDP-N-acetyl-D-mannosamine  (cytosol)
   Genes: TW14425_RS0121035

10. UDP-N-acetyl-D-mannosamine oxidoreductase (UACMAMO), EC 1.1.1.336
   H2O + 2 NAD+ + UDP-N-acetyl-D-mannosamine -> 3 H+ + 2 NADH + UDP-N-acetyl-D-mannosaminouronate  (cytosol)
   Genes: TW14425_RS0121030

11. UDP-N-Acetylglucosamine 4-Epimerase (UAG4E), EC 5.1.3.7
   UDP-N-acetyl-alpha-D-glucosamine(2-) <-> UDP-N-acetyl-D-galactosamine(2-)  (cytosol)
   Genes: TW14425_RS0100295 or (TW14425_RS0123095 or TW14425_RS0100295)

12. UDP-N-acetylglucosamine acyltransferase (UAGAAT), EC 2.3.1.129
   (R)-3-Hydroxytetradecanoyl-[acyl-carrier protein] + UDP-N-acetyl-alpha-D-glucosamine(2-) <-> acyl carrier protein + UDP-3-O-(3-hydroxytetradecanoyl)-N-acetylglucosamine  (cytosol)
   Genes: TW14425_RS0119045

13. UDP-N-acetylglucosamine 1-carboxyvinyltransferase (EC 2.5.1.7) (UAGCVT_r)
   Phosphoenolpyruvate + UDP-N-acetyl-alpha-D-glucosamine(2-) <-> phosphate + UDP-N-acetyl-3-O-(1-carboxyvinyl)-D-glucosamine  (cytosol)
   Genes: TW14425_RS0109180

Genes: TW14425_RS0109025, TW14425_RS0113670, TW14425_RS0109035, TW14425_RS0109040, TW14425_RS0113665, 913087.3.3156.peg, TW14425_RS0121030, TW14425_RS0121035, TW14425_RS0100295, TW14425_RS0123095, TW14425_RS0119045, TW14425_RS0109180, 913087.3.3157_5_4.peg